One subsystem of Path2Models BMID000000141620, a genome-scale metabolic model of Streptococcus equi subsp. zooepidemicus: 1 reaction and 3 genes.
The model assigns no subsystems; reactions are grouped by the KEGG pathway of their KEGG reaction, so a group may be only a fragment of its pathway. Arrows are two-way because the pipeline did not curate directions.

1. sedoheptulose-7-phosphate:D-glyceraldehyde-3-phosphate glycolaldehydetransferase, EC 2.2.1.-, 2.2.1.1
   sedoheptulose 7-phosphate(2-) + 1-deoxy-1-imino-D-erythrose 4-phosphate ⇌ 3-amino-3-deoxy-D-fructose 6-phosphate + D-ribose 5-phosphate  (intracellular)
   Genes: SZO_01120 or SZO_01130 or SZO_03710
   KEGG R06590

Subsystem: Biosynthesis of ansamycins